One subsystem of 38323.36 (emmamglass/Bacterial_Pathogens_GENRE_Database), a genome-scale metabolic model of Bartonella henselae: 9 reactions and 4 genes.
The model file names no subsystems; reactions are grouped by the subsystem or pathway that their identifiers have in BiGG, VMH, KEGG or MetaCyc, so a group may be only a fragment of its pathway.
Identifiers like bhe:BH10890 are KEGG genes, often of other species, which seem to stand in for this genome's matching genes.

1. (R)-2,3-Dihydroxy-3-methylbutanoate:NADP+ oxidoreductase, EC 1.1.1.86
   NADP + 2,3-Dihydroxy-isovalerate <=> NADPH + H+ + 2-Oxo-3-hydroxyisovalerate  (cytosol)
   Genes: bhe:BH10890

2. (S)-2-Acetolactate methylmutase, EC 1.1.1.86, 5.4.99.3
   (2S)-2-hydroxy-2-methyl-3-oxobutanoate <=> 2-Oxo-3-hydroxyisovalerate  (cytosol)
   Genes: bhe:BH10890

3. (R)-2,3-Dihydroxy-3-methylpentanoate:NADP+ oxidoreductase, EC 1.1.1.86
   2,3-Dihydroxy-3-methylvalerate + NADP <=> NADPH + H+ + (R)-3-Hydroxy-3-methyl-2-oxopentanoate  (cytosol)
   Genes: bhe:BH10890

4. (S)-2-Aceto-2-hydroxybutanoate:NADP+ oxidoreductase (isomerizing), EC 1.1.1.86, 5.4.99.3
   2-Aceto-2-hydroxybutanoate <=> (R)-3-Hydroxy-3-methyl-2-oxopentanoate  (cytosol)
   Genes: bhe:BH10890

5. Acetolactate Synthase, EC 2.2.1.6
   Pyruvate + H+ + 2-Oxobutyrate <=> CO2 + 2-Aceto-2-hydroxybutanoate  (cytosol)
   Genes: bhn:PRJBM_01055

6. (S)-2-acetolactate pyruvate-lyase (carboxylating), EC 2.2.1.6, 4.1.3.18
   2 Pyruvate + H+ => CO2 + (2S)-2-hydroxy-2-methyl-3-oxobutanoate  (cytosol)
   Genes: bhn:PRJBM_01055

7. (R)-2,3-Dihydroxy-3-methylbutanoate:NADP+ oxidoreductase (isomerizing), EC 1.1.1.86
   (2S)-2-hydroxy-2-methyl-3-oxobutanoate + NADPH + H+ <=> (2R)-2,3-dihydroxy-3-methylbutanoate + NADP  (cytosol)
   Genes: bhe:BH10890

8. (R)-2,3-Dihydroxy-3-methylbutanoate hydro-lyase, EC 4.2.1.9
   (2R)-2,3-dihydroxy-3-methylbutanoate => H2O + 3-Methyl-2-oxobutanoate  (cytosol)
   Genes: bals:HWV54_04405 or bhe:BH00980

9. Dihydroxy-Acid Dehydratase, EC 4.2.1.9
   2,3-Dihydroxy-3-methylvalerate => H2O + 3MOP  (cytosol)
   Genes: bals:HWV54_04405 or bhe:BH00980

Subsystem: Valine, leucine and isoleucine biosynthesis